Fatty acid synthesis in Enterococcus faecium 9731349 1
Subsystem of AGORA2 Enterococcus faecium 9731349 1, a genome-scale metabolic model of Enterococcus faecium 9731349 1, version 2.01. It holds 101 reactions and 6 genes.

1. 2-methylpropionyl-ACPmalonyl-[acyl-carrier-protein] C-acyltransferase (decarboxylating), EC 2.3.1.41
   2-methylpropionyl-ACP,isobutyryl-ACP + H+ + Malonyl-[acyl-carrier protein] => 4-methyl-3-oxo-pentanoyl-ACP + acyl carrier protein + CO2  (cytosol)
   Genes: SGC_RS15745 and SGC_RS15765

2. 4-methyl-3-oxo-pentanoyl-ACPNADP+ oxidoreductase, EC 1.1.1.100
   4-methyl-3-oxo-pentanoyl-ACP + H+ + NADPH <=> 4-methyl-3-hydroxy-pentanoyl-ACP + NADP+  (cytosol)
   Genes: SGC_RS04060 or SGC_RS15760

3. 3-methylbutanoyl-ACPmalonyl-[acyl-carrier-protein] C-acyltransferase (decarboxylating), EC 2.3.1.41
   3-methylbutanoyl-ACP,isovaleryl-ACP + H+ + Malonyl-[acyl-carrier protein] => 5-methyl-3-oxo-hexanoyl-ACP + acyl carrier protein + CO2  (cytosol)
   Genes: SGC_RS15745 and SGC_RS15765

4. 5-methyl-3-oxo-hexanoyl-ACPNADP+ oxidoreductase, EC 1.1.1.100
   5-methyl-3-oxo-hexanoyl-ACP + H+ + NADPH <=> 5-methyl-3-hydroxy-hexanoyl-ACP + NADP+  (cytosol)
   Genes: SGC_RS04060 or SGC_RS15760

5. 5-methyl-3-hydroxy-hexanoyl-ACP hydro-lyase, EC 4.2.1.59
   5-methyl-3-hydroxy-hexanoyl-ACP => 5-methyl-trans-hex-2-enoyl-ACP + H2O  (cytosol)

6. 5-methyl-trans-hex-2-enoyl-ACPNAD+ oxidoreductase (A-specific), EC 1.3.1.9
   5-methyl-trans-hex-2-enoyl-ACP + H+ + NADH => 5-methyl-hexanoyl-ACP + NAD+  (cytosol)
   Genes: SGC_RS10135

7. 5-methyl-hexanoyl-ACPmalonyl-[acyl-carrier-protein] C-acyltransferase (decarboxylating), EC 2.3.1.41
   5-methyl-hexanoyl-ACP + H+ + Malonyl-[acyl-carrier protein] => 7-methyl-3-oxo-octanoyl-ACP + acyl carrier protein + CO2  (cytosol)
   Genes: SGC_RS15745 and SGC_RS15765

8. 7-methyl-3-oxo-octanoyl-ACPNADP+ oxidoreductase, EC 1.1.1.100
   7-methyl-3-oxo-octanoyl-ACP + H+ + NADPH <=> 7-methyl-3-hydroxy-octanoyl-ACP + NADP+  (cytosol)
   Genes: SGC_RS15760 or SGC_RS04060

9. 7-methyl-3-hydroxy-octanoyl-ACP hydro-lyase, EC 4.2.1.59
   7-methyl-3-hydroxy-octanoyl-ACP => 7-methyl-trans-oct-2-enoyl-ACP + H2O  (cytosol)

10. 7-methyl-trans-oct-2-enoyl-ACPNAD+ oxidoreductase (A-specific), EC 1.3.1.9
   7-methyl-trans-oct-2-enoyl-ACP + H+ + NADH => 7-methyl-octanoyl-ACP + NAD+  (cytosol)
   Genes: SGC_RS10135

11. 7-methyl-octanoyl-ACPmalonyl-[acyl-carrier-protein] C-acyltransferase (decarboxylating), EC 2.3.1.41
   7-methyl-octanoyl-ACP + H+ + Malonyl-[acyl-carrier protein] => 9-methyl-3-oxo-decanoyl-ACP + acyl carrier protein + CO2  (cytosol)
   Genes: SGC_RS15765 and SGC_RS15745

12. 9-methyl-3-oxo-decanoyl-ACPNADP+ oxidoreductase, EC 1.1.1.100
   9-methyl-3-oxo-decanoyl-ACP + H+ + NADPH <=> 9-methyl-3-hydroxy-decanoyl-ACP + NADP+  (cytosol)
   Genes: SGC_RS15760 or SGC_RS04060

13. 9-methyl-3-hydroxy-decanoyl-ACP hydro-lyase, EC 4.2.1.59
   9-methyl-3-hydroxy-decanoyl-ACP => 9-methyl-trans-dec-2-enoyl-ACP + H2O  (cytosol)

14. 9-methyl-trans-dec-2-enoyl-ACPNAD+ oxidoreductase (A-specific), EC 1.3.1.9
   9-methyl-trans-dec-2-enoyl-ACP + H+ + NADH => 9-methyl-decanoyl-ACP + NAD+  (cytosol)
   Genes: SGC_RS10135

15. 9-methyl-decanoyl-ACPmalonyl-[acyl-carrier-protein] C-acyltransferase (decarboxylating), EC 2.3.1.41
   9-methyl-decanoyl-ACP + H+ + Malonyl-[acyl-carrier protein] => 11-methyl-3-oxo-dodecanoyl-ACP + acyl carrier protein + CO2  (cytosol)
   Genes: SGC_RS15765 and SGC_RS15745

16. 11-methyl-3-oxo-dodecanoyl-ACPNADP+ oxidoreductase, EC 1.1.1.100
   11-methyl-3-oxo-dodecanoyl-ACP + H+ + NADPH <=> 11-methyl-3-hydroxy-dodecanoyl-ACP + NADP+  (cytosol)
   Genes: SGC_RS15760 or SGC_RS04060

17. 11-methyl-3-hydroxy-dodecanoyl-ACP hydro-lyase, EC 4.2.1.59
   11-methyl-3-hydroxy-dodecanoyl-ACP => 11-methyl-trans-dodec-2-enoyl-ACP + H2O  (cytosol)

18. 11-methyl-trans-dodec-2-enoyl-ACPNAD+ oxidoreductase (A-specific), EC 1.3.1.9
   11-methyl-trans-dodec-2-enoyl-ACP + H+ + NADH => 11-methyl-dodecanoyl-ACP + NAD+  (cytosol)
   Genes: SGC_RS10135

19. 11-methyl-dodecanoyl-ACPmalonyl-[acyl-carrier-protein] C-acyltransferase (decarboxylating), EC 2.3.1.41
   11-methyl-dodecanoyl-ACP + H+ + Malonyl-[acyl-carrier protein] => 13-methyl-3-oxo-tetra-decanoyl-ACP + acyl carrier protein + CO2  (cytosol)
   Genes: SGC_RS15765 and SGC_RS15745

20. 13-methyl-3-oxo-tetra-decanoyl-ACPNADP+ oxidoreductase, EC 1.1.1.100
   13-methyl-3-oxo-tetra-decanoyl-ACP + H+ + NADPH <=> 13-methyl-3-hydroxy-tetra-decanoyl-ACP + NADP+  (cytosol)
   Genes: SGC_RS04060 or SGC_RS15760

21. 13-methyl-3-hydroxy-tetra-decanoyl-ACP hydro-lyase, EC 4.2.1.59
   13-methyl-3-hydroxy-tetra-decanoyl-ACP => 13-methyl-trans-tetra-dec-2-enoyl-ACP + H2O  (cytosol)

22. 13-methyl-trans-tetra-dec-2-enoyl-ACPNAD+ oxidoreductase (A-specific), EC 1.3.1.9
   13-methyl-trans-tetra-dec-2-enoyl-ACP + H+ + NADH => 13-methyl-tetra-decanoyl-ACP + NAD+  (cytosol)
   Genes: SGC_RS10135

23. 13-methyl-tetra-decanoyl-ACPmalonyl-[acyl-carrier-protein] C-acyltransferase (decarboxylating), EC 2.3.1.41
   13-methyl-tetra-decanoyl-ACP + H+ + Malonyl-[acyl-carrier protein] => 15-methyl-3-oxo-hexa-decanoyl-ACP + acyl carrier protein + CO2  (cytosol)
   Genes: SGC_RS15765 and SGC_RS15745

24. 15-methyl-3-oxo-hexa-decanoyl-ACPNADP+ oxidoreductase, EC 1.1.1.100
   15-methyl-3-oxo-hexa-decanoyl-ACP + H+ + NADPH <=> 15-methyl-3-hydroxy-hexa-decanoyl-ACP + NADP+  (cytosol)
   Genes: SGC_RS04060 or SGC_RS15760

25. 15-methyl-3-hydroxy-hexa-decanoyl-ACP hydro-lyase, EC 4.2.1.59
   15-methyl-3-hydroxy-hexa-decanoyl-ACP => 15-methyl-trans-hexa-dec-2-enoyl-ACP + H2O  (cytosol)

26. 15-methyl-trans-hexa-dec-2-enoyl-ACPNAD+ oxidoreductase (A-specific), EC 1.3.1.9
   15-methyl-trans-hexa-dec-2-enoyl-ACP + H+ + NADH => 15-methyl-hexa-decanoyl-ACP + NAD+  (cytosol)
   Genes: SGC_RS10135

27. 4-methyl-3-oxo-hexanoyl-ACPmalonyl-[acyl-carrier-protein] C-acyltransferase (decarboxylating), EC 2.3.1.41
   2-methylbutanoyl-ACP,2-methylbutyryl-ACP + H+ + Malonyl-[acyl-carrier protein] => 4-methyl-3-oxo-hexanoyl-ACP + acyl carrier protein + CO2  (cytosol)
   Genes: SGC_RS15765 and SGC_RS15745

28. 4-methyl-3-oxo-hexanoyl-ACPNADP+ oxidoreductase, EC 1.1.1.100
   4-methyl-3-oxo-hexanoyl-ACP + H+ + NADPH <=> 4-methyl-3-hydroxy-hexanoyl-ACP + NADP+  (cytosol)
   Genes: SGC_RS04060 or SGC_RS15760

29. 4-methyl-3-hydroxy-hexanoyl-ACP hydro-lyase, EC 4.2.1.59
   4-methyl-3-hydroxy-hexanoyl-ACP => 4-methyl-trans-hex-2-enoyl-ACP + H2O  (cytosol)

30. 4-methyl-trans-hex-2-enoyl-ACPNAD+ oxidoreductase (A-specific), EC 1.3.1.9
   4-methyl-trans-hex-2-enoyl-ACP + H+ + NADH => 4-methyl-hexanoyl-ACP + NAD+  (cytosol)
   Genes: SGC_RS10135

31. 4-methyl-hexanoyl-ACPmalonyl-[acyl-carrier-protein] C-acyltransferase (decarboxylating), EC 2.3.1.41
   4-methyl-hexanoyl-ACP + H+ + Malonyl-[acyl-carrier protein] => 6-methyl-3-oxo-octanoyl-ACP + acyl carrier protein + CO2  (cytosol)
   Genes: SGC_RS15765 and SGC_RS15745

32. 6-methyl-3-oxo-octanoyl-ACPNADP+ oxidoreductase, EC 1.1.1.100
   6-methyl-3-oxo-octanoyl-ACP + H+ + NADPH <=> 6-methyl-3-hydroxy-octanoyl-ACP + NADP+  (cytosol)
   Genes: SGC_RS04060 or SGC_RS15760

33. 6-methyl-3-hydroxy-octanoyl-ACP hydro-lyase, EC 4.2.1.59
   6-methyl-3-hydroxy-octanoyl-ACP => 6-methyl-trans-oct-2-enoyl-ACP + H2O  (cytosol)

34. 6-methyl-trans-oct-2-enoyl-ACPNAD+ oxidoreductase (A-specific), EC 1.3.1.9
   6-methyl-trans-oct-2-enoyl-ACP + H+ + NADH => 6-methyl-octanoyl-ACP + NAD+  (cytosol)
   Genes: SGC_RS10135

35. 6-methyl-octanoyl-ACPmalonyl-[acyl-carrier-protein] C-acyltransferase (decarboxylating), EC 2.3.1.41
   6-methyl-octanoyl-ACP + H+ + Malonyl-[acyl-carrier protein] => 8-methyl-3-oxo-decanoyl-ACP + acyl carrier protein + CO2  (cytosol)
   Genes: SGC_RS15745 and SGC_RS15765

36. 8-methyl-3-oxo-decanoyl-ACPNADP+ oxidoreductase, EC 1.1.1.100
   8-methyl-3-oxo-decanoyl-ACP + H+ + NADPH <=> 8-methyl-3-hydroxy-decanoyl-ACP + NADP+  (cytosol)
   Genes: SGC_RS04060 or SGC_RS15760

37. 8-methyl-3-hydroxy-decanoyl-ACP hydro-lyase, EC 4.2.1.59
   8-methyl-3-hydroxy-decanoyl-ACP => 8-methyl-trans-dec-2-enoyl-ACP + H2O  (cytosol)

38. 8-methyl-trans-dec-2-enoyl-ACPNAD+ oxidoreductase (A-specific), EC 1.3.1.9
   8-methyl-trans-dec-2-enoyl-ACP + H+ + NADH => 8-methyl-decanoyl-ACP + NAD+  (cytosol)
   Genes: SGC_RS10135

39. 8-methyl-decanoyl-ACPmalonyl-[acyl-carrier-protein] C-acyltransferase (decarboxylating), EC 2.3.1.41
   8-methyl-decanoyl-ACP + H+ + Malonyl-[acyl-carrier protein] => 10-methyl-3-oxo-dodecanoyl-ACP + acyl carrier protein + CO2  (cytosol)
   Genes: SGC_RS15765 and SGC_RS15745

40. 10-methyl-3-oxo-dodecanoyl-ACPNADP+ oxidoreductase, EC 1.1.1.100
   10-methyl-3-oxo-dodecanoyl-ACP + H+ + NADPH <=> 10-methyl-3-hydroxy-dodecanoyl-ACP + NADP+  (cytosol)
   Genes: SGC_RS04060 or SGC_RS15760

41. 10-methyl-3-hydroxy-dodecanoyl-ACP hydro-lyase, EC 4.2.1.59
   10-methyl-3-hydroxy-dodecanoyl-ACP => 10-methyl-trans-dodec-2-enoyl-ACP + H2O  (cytosol)

42. 10-methyl-trans-dodec-2-enoyl-ACPNAD+ oxidoreductase (A-specific), EC 1.3.1.9
   10-methyl-trans-dodec-2-enoyl-ACP + H+ + NADH => 10-methyl-dodecanoyl-ACP + NAD+  (cytosol)
   Genes: SGC_RS10135

43. 10-methyl-dodecanoyl-ACPmalonyl-[acyl-carrier-protein] C-acyltransferase (decarboxylating), EC 2.3.1.41
   10-methyl-dodecanoyl-ACP + H+ + Malonyl-[acyl-carrier protein] => 12-methyl-3-oxo-tetra-decanoyl-ACP + acyl carrier protein + CO2  (cytosol)
   Genes: SGC_RS15765 and SGC_RS15745

44. 12-methyl-3-oxo-tetra-decanoyl-ACPNADP+ oxidoreductase, EC 1.1.1.100
   12-methyl-3-oxo-tetra-decanoyl-ACP + H+ + NADPH <=> 12-methyl-3-hydroxy-tetra-decanoyl-ACP + NADP+  (cytosol)
   Genes: SGC_RS04060 or SGC_RS15760

45. 12-methyl-3-hydroxy-tetra-decanoyl-ACP hydro-lyase, EC 4.2.1.59
   12-methyl-3-hydroxy-tetra-decanoyl-ACP => 12-methyl-trans-tetra-dec-2-enoyl-ACP + H2O  (cytosol)

46. 12-methyl-trans-tetra-dec-2-enoyl-ACPNAD+ oxidoreductase (A-specific), EC 1.3.1.9
   12-methyl-trans-tetra-dec-2-enoyl-ACP + H+ + NADH => 12-methyl-tetra-decanoyl-ACP + NAD+  (cytosol)
   Genes: SGC_RS10135

47. 12-methyl-tetra-decanoyl-ACPmalonyl-[acyl-carrier-protein] C-acyltransferase (decarboxylating), EC 2.3.1.41
   12-methyl-tetra-decanoyl-ACP + H+ + Malonyl-[acyl-carrier protein] => 14-methyl-3-oxo-hexa-decanoyl-ACP + acyl carrier protein + CO2  (cytosol)
   Genes: SGC_RS15765 and SGC_RS15745

48. 14-methyl-3-oxo-hexa-decanoyl-ACPNADP+ oxidoreductase, EC 1.1.1.100
   14-methyl-3-oxo-hexa-decanoyl-ACP + H+ + NADPH <=> 14-methyl-3-hydroxy-hexa-decanoyl-ACP + NADP+  (cytosol)
   Genes: SGC_RS15760 or SGC_RS04060

49. 14-methyl-3-hydroxy-hexa-decanoyl-ACP hydro-lyase, EC 4.2.1.59
   14-methyl-3-hydroxy-hexa-decanoyl-ACP => 14-methyl-trans-hexa-dec-2-enoyl-ACP + H2O  (cytosol)

50. 14-methyl-trans-hexa-dec-2-enoyl-ACPNAD+ oxidoreductase (A-specific), EC 1.3.1.9
   14-methyl-trans-hexa-dec-2-enoyl-ACP + H+ + NADH => 14-methyl-hexa-decanoyl-ACP + NAD+  (cytosol)
   Genes: SGC_RS10135

51. enoyl-[acyl-carrier-protein] reductase (NADH) (n-C10:0), EC 1.3.1.9
   H+ + NADH + trans-Dec-2-enoyl-[acyl-carrier protein] => Decanoyl-ACP (n-C10:0ACP) + NAD+  (cytosol)
   Genes: SGC_RS10135

52. 3-oxoacyl-[acyl-carrier-protein] synthase (n-C12:0), EC 2.3.1.41
   Decanoyl-ACP (n-C10:0ACP) + H+ + Malonyl-[acyl-carrier protein] => 3-Oxododecanoyl-[acyl-carrier protein] + acyl carrier protein + CO2  (cytosol)
   Genes: SGC_RS15745 and SGC_RS15765

53. 3-oxoacyl-[acyl-carrier-protein] reductase (n-C12:0), EC 1.1.1.100
   3-Oxododecanoyl-[acyl-carrier protein] + H+ + NADPH <=> (R)-3-Hydroxydodecanoyl-[acyl-carrier protein] + NADP+  (cytosol)
   Genes: SGC_RS04060 or SGC_RS15760

54. 10-methyl-trans-undec-2-enoyl-ACPNAD+ oxidoreductase (A-specific), EC 1.3.1.9
   10-methyl-trans-undec-2-enoyl-ACP + H+ + NADH => 10-methyl-undecanoyl-ACP + NAD+  (cytosol)
   Genes: SGC_RS10135

55. 10-methyl-undecanoyl-ACPmalonyl-[acyl-carrier-protein] C-acyltransferase (decarboxylating), EC 2.3.1.41
   10-methyl-undecanoyl-ACP + H+ + Malonyl-[acyl-carrier protein] => 12-methyl-3-oxo-tridecanoyl-ACP + acyl carrier protein + CO2  (cytosol)
   Genes: SGC_RS15745 and SGC_RS15765

56. 12-methyl-3-oxo-tridecanoyl-ACPNADP+ oxidoreductase, EC 1.1.1.100
   12-methyl-3-oxo-tridecanoyl-ACP + H+ + NADPH <=> 12-methyl-3-hydroxy-tridecanoyl-ACP + NADP+  (cytosol)
   Genes: SGC_RS04060 or SGC_RS15760

57. enoyl-[acyl-carrier-protein] reductase (NADH) (n-C12:0), EC 1.3.1.9
   H+ + NADH + trans-Dodec-2-enoyl-[acyl-carrier protein] => Dodecanoyl-ACP (n-C12:0ACP) + NAD+  (cytosol)
   Genes: SGC_RS10135

58. 3-oxoacyl-[acyl-carrier-protein] synthase (n-C14:0), EC 2.3.1.41
   Dodecanoyl-ACP (n-C12:0ACP) + H+ + Malonyl-[acyl-carrier protein] => 3-Oxotetradecanoyl-[acyl-carrier protein] + acyl carrier protein + CO2  (cytosol)
   Genes: SGC_RS15745 and SGC_RS15765

59. 3-oxoacyl-[acyl-carrier-protein] reductase (n-C14:0), EC 1.1.1.100
   3-Oxotetradecanoyl-[acyl-carrier protein] + H+ + NADPH <=> (R)-3-Hydroxytetradecanoyl-[acyl-carrier protein] + NADP+  (cytosol)
   Genes: SGC_RS04060 or SGC_RS15760

60. 12-methyl-trans-tridec-2-enoyl-ACPNAD+ oxidoreductase (A-specific), EC 1.3.1.9
   12-methyl-trans-tridec-2-enoyl-ACP + H+ + NADH => 12-methyl-tridecanoyl-ACP + NAD+  (cytosol)
   Genes: SGC_RS10135

61. 12-methyl-tridecanoyl-ACPmalonyl-[acyl-carrier-protein] C-acyltransferase (decarboxylating), EC 2.3.1.41
   12-methyl-tridecanoyl-ACP + H+ + Malonyl-[acyl-carrier protein] => 14-methyl-3-oxo-pentadecanoyl-ACP + acyl carrier protein + CO2  (cytosol)
   Genes: SGC_RS15745 and SGC_RS15765

62. 14-methyl-3-oxo-pentadecanoyl-ACPNADP+ oxidoreductase, EC 1.1.1.100
   14-methyl-3-oxo-pentadecanoyl-ACP + H+ + NADPH <=> 14-methyl-3-hydroxy-pentadecanoyl-ACP + NADP+  (cytosol)
   Genes: SGC_RS15760 or SGC_RS04060

63. enoyl-[acyl-carrier-protein] reductase (NADH) (n-C14:0), EC 1.3.1.9
   H+ + NADH + trans-Tetradec-2-enoyl-[acyl-carrier protein] => Myristoyl-ACP (n-C14:0ACP) + NAD+  (cytosol)
   Genes: SGC_RS10135

64. 3-oxoacyl-[acyl-carrier-protein] synthase (n-C16:0), EC 2.3.1.41
   H+ + Malonyl-[acyl-carrier protein] + Myristoyl-ACP (n-C14:0ACP) => 3-Oxohexadecanoyl-[acyl-carrier protein] + acyl carrier protein + CO2  (cytosol)
   Genes: SGC_RS15765 and SGC_RS15745

65. 3-oxoacyl-[acyl-carrier-protein] reductase (n-C16:0), EC 1.1.1.100
   3-Oxohexadecanoyl-[acyl-carrier protein] + H+ + NADPH <=> R-3-hydroxypalmitoyl-[acyl-carrier protein] + NADP+  (cytosol)
   Genes: SGC_RS15760 or SGC_RS04060

66. 14-methyl-trans-pentadec-2-enoyl-ACPNAD+ oxidoreductase (A-specific), EC 1.3.1.9
   14-methyl-trans-pentadec-2-enoyl-ACP + H+ + NADH => 14-methyl-pentadecanoyl-ACP + NAD+  (cytosol)
   Genes: SGC_RS10135

67. enoyl-[acyl-carrier-protein] reductase (NADH) (n-C16:0), EC 1.3.1.9
   H+ + NADH + trans-Hexadec-2-enoyl-[acyl-carrier protein] => NAD+ + Palmitoyl-ACP (n-C16:0ACP)  (cytosol)
   Genes: SGC_RS10135

68. 3-oxoacyl-[acyl-carrier-protein] synthase (n-C18:0), EC 2.3.1.41
   H+ + Malonyl-[acyl-carrier protein] + Palmitoyl-ACP (n-C16:0ACP) => 3-Oxooctadecanoyl-[acyl-carrier protein] + acyl carrier protein + CO2  (cytosol)
   Genes: SGC_RS15745 and SGC_RS15765

69. 3-oxoacyl-[acyl-carrier-protein] reductase (n-C18:0), EC 1.1.1.100
   3-Oxooctadecanoyl-[acyl-carrier protein] + H+ + NADPH <=> (R)-3-Hydroxyoctadecanoyl-[acyl-carrier protein] + NADP+  (cytosol)
   Genes: SGC_RS04060 or SGC_RS15760

70. enoyl-[acyl-carrier-protein] reductase (NADH) (n-C18:0), EC 1.3.1.9
   H+ + NADH + trans-octadec-2-enoyl-[acyl-carrier protein] => NAD+ + Octadecanoyl-ACP (n-C18:0ACP)  (cytosol)
   Genes: SGC_RS10135

71. enoyl-[acyl-carrier-protein] reductase (NADH) (n-C4:0), EC 1.3.1.9
   But-2-enoyl-[acyl-carrier protein] + H+ + NADH => Butyryl-ACP (n-C4:0ACP) + NAD+  (cytosol)
   Genes: SGC_RS10135

72. 3-oxoacyl-[acyl-carrier-protein] synthase (n-C6:0), EC 2.3.1.41
   Butyryl-ACP (n-C4:0ACP) + H+ + Malonyl-[acyl-carrier protein] => 3-Oxohexanoyl-[acyl-carrier protein] + acyl carrier protein + CO2  (cytosol)
   Genes: SGC_RS15765 and SGC_RS15745

73. 3-oxoacyl-[acyl-carrier-protein] reductase (n-C6:0), EC 1.1.1.100
   3-Oxohexanoyl-[acyl-carrier protein] + H+ + NADPH <=> (R)-3-Hydroxyhexanoyl-[acyl-carrier protein] + NADP+  (cytosol)
   Genes: SGC_RS15760 or SGC_RS04060

74. 4-methyl-trans-pent-2-enoyl-ACPNAD+ oxidoreductase (A-specific), EC 1.3.1.9
   4-methyl-trans-pent-2-enoyl-ACP + H+ + NADH => 4-methyl-pentanoyl-ACP + NAD+  (cytosol)
   Genes: SGC_RS10135

75. 4-methyl-pentanoyl-ACPmalonyl-[acyl-carrier-protein] C-acyltransferase (decarboxylating), EC 2.3.1.41
   4-methyl-pentanoyl-ACP + H+ + Malonyl-[acyl-carrier protein] => 6-methyl-3-oxo-heptanoyl-ACP + acyl carrier protein + CO2  (cytosol)
   Genes: SGC_RS15745 and SGC_RS15765

76. 6-methyl-3-oxo-heptanoyl-ACPNADP+ oxidoreductase, EC 1.1.1.100
   6-methyl-3-oxo-heptanoyl-ACP + H+ + NADPH <=> 6-methyl-3-hydroxy-heptanoyl-ACP + NADP+  (cytosol)
   Genes: SGC_RS04060 or SGC_RS15760

77. enoyl-[acyl-carrier-protein] reductase (NADH) (n-C6:0), EC 1.3.1.9
   H+ + NADH + trans-Hex-2-enoyl-[acyl-carrier protein] => Hexanoyl-ACP (n-C6:0ACP) + NAD+  (cytosol)
   Genes: SGC_RS10135

78. 3-oxoacyl-[acyl-carrier-protein] synthase (n-C8:0), EC 2.3.1.41
   H+ + Hexanoyl-ACP (n-C6:0ACP) + Malonyl-[acyl-carrier protein] => 3-Oxooctanoyl-[acyl-carrier protein] + acyl carrier protein + CO2  (cytosol)
   Genes: SGC_RS15765 and SGC_RS15745

79. 3-oxoacyl-[acyl-carrier-protein] reductase (n-C8:0), EC 1.1.1.100
   3-Oxooctanoyl-[acyl-carrier protein] + H+ + NADPH <=> (R)-3-Hydroxyoctanoyl-[acyl-carrier protein] + NADP+  (cytosol)
   Genes: SGC_RS04060 or SGC_RS15760

80. 6-methyl-trans-hept-2-enoyl-ACPNAD+ oxidoreductase (A-specific), EC 1.3.1.9
   6-methyl-trans-hept-2-enoyl-ACP + H+ + NADH => 6-methyl-heptanoyl-ACP + NAD+  (cytosol)
   Genes: SGC_RS10135

81. 6-methyl-heptanoyl-ACPmalonyl-[acyl-carrier-protein] C-acyltransferase (decarboxylating), EC 2.3.1.41
   6-methyl-heptanoyl-ACP + H+ + Malonyl-[acyl-carrier protein] => 8-methyl-3-oxo-nonanoyl-ACP + acyl carrier protein + CO2  (cytosol)
   Genes: SGC_RS15765 and SGC_RS15745

82. 8-methyl-3-oxo-nonanoyl-ACPNADP+ oxidoreductase, EC 1.1.1.100
   8-methyl-3-oxo-nonanoyl-ACP + H+ + NADPH <=> 8-methyl-3-hydroxy-nonanoyl-ACP + NADP+  (cytosol)
   Genes: SGC_RS15760 or SGC_RS04060

83. enoyl-[acyl-carrier-protein] reductase (NADH) (n-C8:0), EC 1.3.1.9
   H+ + NADH + trans-Oct-2-enoyl-[acyl-carrier protein] => NAD+ + Octanoyl-ACP (n-C8:0ACP)  (cytosol)
   Genes: SGC_RS10135

84. 3-oxoacyl-[acyl-carrier-protein] synthase (n-C10:0), EC 2.3.1.41
   H+ + Malonyl-[acyl-carrier protein] + Octanoyl-ACP (n-C8:0ACP) => 3-Oxodecanoyl-[acyl-carrier protein] + acyl carrier protein + CO2  (cytosol)
   Genes: SGC_RS15745 and SGC_RS15765

85. 3-oxoacyl-[acyl-carrier-protein] reductase (n-C10:0), EC 1.1.1.100
   3-Oxodecanoyl-[acyl-carrier protein] + H+ + NADPH <=> (R)-3-Hydroxydecanoyl-[acyl-carrier protein] + NADP+  (cytosol)
   Genes: SGC_RS04060 or SGC_RS15760

86. 8-methyl-trans-non-2-enoyl-ACPNAD+ oxidoreductase (A-specific), EC 1.3.1.9
   8-methyl-trans-non-2-enoyl-ACP + H+ + NADH => 8-methyl-nonanoyl-ACP + NAD+  (cytosol)
   Genes: SGC_RS10135

87. 8-methyl-nonanoyl-ACPmalonyl-[acyl-carrier-protein] C-acyltransferase (decarboxylating), EC 2.3.1.41
   8-methyl-nonanoyl-ACP + H+ + Malonyl-[acyl-carrier protein] => 10-methyl-3-oxo-undecanoyl-ACP + acyl carrier protein + CO2  (cytosol)
   Genes: SGC_RS15765 and SGC_RS15745

88. 10-methyl-3-oxo-undecanoyl-ACPNADP+ oxidoreductase, EC 1.1.1.100
   10-methyl-3-oxo-undecanoyl-ACP + H+ + NADPH <=> 10-methyl-3-hydroxy-undecanoyl-ACP + NADP+  (cytosol)
   Genes: SGC_RS15760 or SGC_RS04060

89. Fatty-Acid- Coenzyme A Ligase (Tetradecanoate), EC 6.2.1.3
   ATP + CoA + tetradecanoate (n-C14:0) => AMP + Diphosphate + Tetradecanoyl-CoA (n-C14:0CoA)  (cytosol)
   Genes: SGC_RS09660

90. C160 Fatty Acid Activation, EC 6.2.1.3
   ATP + CoA + Hexadecanoate (n-C16:0) => AMP + Palmitoyl-CoA (n-C16:0CoA) + Diphosphate  (cytosol)
   Genes: SGC_RS09660

91. Fatty-Acid- Coenzyme A Ligase (Hexadecenoate)
   ATP + CoA + Hexadecenoate (n-C16:1) <=> AMP + Hexadecenoyl-CoA (n-C16:1CoA) + Diphosphate  (cytosol)
   Genes: SGC_RS09660

92. C180 Fatty Acid Activation, EC 6.2.1.3
   ATP + CoA + octadecanoate (n-C18:0) => AMP + Diphosphate + Stearoyl-CoA (n-C18:0CoA)  (cytosol)
   Genes: SGC_RS09660

93. C181 Fatty Acid Activation, EC 6.2.1.3
   ATP + CoA + octadecenoate (n-C18:1) => AMP + Octadecenoyl-CoA (n-C18:1CoA) + Diphosphate  (cytosol)
   Genes: SGC_RS09660

94. fatty-acid--CoA ligase (ANTEISO15), EC 6.2.1.3
   ATP + CoA + Fatty acid (Anteiso-C15:0) <=> fa4coa,Anteiso-C15:0 CoA Anteisopentadecanoyl-CoA + AMP + Diphosphate  (cytosol)
   Genes: SGC_RS09660

95. fatty-acid--CoA ligase (ANTEISO17), EC 6.2.1.3
   ATP + CoA + Fatty acid (Anteiso-C17:0) <=> fa12coa,Anteiso-C17:0 CoA Anteisoheptadecanoyl-CoA + AMP + Diphosphate  (cytosol)
   Genes: SGC_RS09660

96. fatty-acid--CoA ligase (ISO14), EC 6.2.1.3
   ATP + CoA + Fatty acid (Iso-C14:0) <=> AMP + fa1coa,Iso-C14:0 CoA Isotetradecanoyl-CoA + Diphosphate  (cytosol)
   Genes: SGC_RS09660

97. fatty-acid--CoA ligase (ISO15), EC 6.2.1.3
   ATP + CoA + Fatty acid (Iso-C15:0) <=> AMP + fa3coa,Iso-C15:0 CoA Isopentadecanoyl-CoA + Diphosphate  (cytosol)
   Genes: SGC_RS09660

98. fatty-acid--CoA ligase (ISO16), EC 6.2.1.3
   ATP + CoA + Fatty acid (iso-C16:0) <=> AMP + fa6coa,Iso-C16:0 CoA Isohexadecanoyl-CoA + Diphosphate  (cytosol)
   Genes: SGC_RS09660

99. fatty-acid--CoA ligase (ISO17), EC 6.2.1.3
   ATP + CoA + Fatty acid (Iso-C17:0) <=> AMP + fa11coa, Iso-C17:0 CoA Isoheptadecanoyl-CoA + Diphosphate  (cytosol)
   Genes: SGC_RS09660

100. beta-ketoacyl-ACP synthase, EC 2.3.1.41
   Acetyl-ACP + H+ + Malonyl-[acyl-carrier protein] => acyl carrier protein + Acetoacetyl-ACP + CO2  (cytosol)
   Genes: SGC_RS15765 and SGC_RS15745

101. 3-oxoacyl-[acyl-carrier-protein] reductase (n-C4:0), EC 1.1.1.100
   Acetoacetyl-ACP + H+ + NADPH <=> (3R)-3-Hydroxyacyl-[acyl-carrier protein] + NADP+  (cytosol)
   Genes: SGC_RS04060 or SGC_RS15760